KBase model GCF_000747525.1: Transport
Organism: Sphingobacterium sp. ML3W
43 reactions and 42 genes.
The model file names no subsystems; reactions are grouped by the subsystem or pathway that their identifiers have in BiGG, VMH, KEGG or MetaCyc, so a group may be only a fragment of its pathway.

1. ADNt2r (rxn05318_c0)
   H+ [extracellular space] + Adenosine [extracellular space] ⇌ H+ [cytosol] + Adenosine [cytosol]
   Genes: KO02_RS04580

2. L-methionine R-oxide transport via ABC system (rxn05614_c0)
   H2O [cytosol] + ATP [cytosol] + L-methionine R-oxide [extracellular space] → ADP [cytosol] + Phosphate [cytosol] + H+ [cytosol] + L-methionine R-oxide [cytosol]
   Genes: KO02_RS13980 and KO02_RS13985

3. Lead (Pb+2) ABC transporter (rxn10344_c0)
   H2O [cytosol] + ATP [cytosol] + Pb [cytosol] → ADP [cytosol] + Phosphate [cytosol] + H+ [cytosol] + Pb [extracellular space]
   Genes: KO02_RS08475 and KO02_RS15410 and KO02_RS11625 and KO02_RS17090

4. deoxyuridine transport in via proton symport (rxn09685_c0)
   H+ [extracellular space] + Deoxyuridine [extracellular space] ⇌ H+ [cytosol] + Deoxyuridine [cytosol]
   Genes: KO02_RS04580

5. phosphate ABC transporter permease protein (rxn11268_c0)
   PPi [cytosol] + H+ [cytosol] → PPi [extracellular space] + H+ [extracellular space]
   Genes: KO02_RS22530 and KO02_RS12150

6. INSt2r (rxn05316_c0)
   H+ [extracellular space] + Inosine [extracellular space] ⇌ H+ [cytosol] + Inosine [cytosol]
   Genes: KO02_RS04580

7. Transport of cytidine, extracellular (rxn05198_c0)
   H+ [extracellular space] + Cytidine [extracellular space] ⇌ H+ [cytosol] + Cytidine [cytosol]
   Genes: KO02_RS04580

8. Transport of thymidine, extracellular (rxn05200_c0)
   H+ [extracellular space] + Thymidine [extracellular space] ⇌ H+ [cytosol] + Thymidine [cytosol]
   Genes: KO02_RS04580

9. Branched chain amino acid:H+ symporter (Leucine) (rxn05243_c0)
   H+ [extracellular space] + L-Leucine [extracellular space] ⇌ H+ [cytosol] + L-Leucine [cytosol]
   Genes: KO02_RS13640

10. chromate transport out via proton antiport (rxn05526_c0), EC 2.A.51.-.-
   H+ [extracellular space] + chromate [cytosol] ⇌ H+ [cytosol] + chromate [extracellular space]
   Genes: KO02_RS17055 and KO02_RS17060

11. Ammonia transport via diffusion (rxn05466_c0)
   NH3 [extracellular space] ⇌ NH3 [cytosol]
   Genes: KO02_RS17725

12. cytochrome oxidase bo3 (ubiquinol-8: 2.5 protons) (rxn10113_c0)
   0.5 O2 [cytosol] + 2.5 H+ [cytosol] + Ubiquinol-8 [cytosol] → H2O [cytosol] + 2.5 H+ [extracellular space] + Ubiquinone-8 [cytosol]
   Genes: (KO02_RS15200 and KO02_RS15205) or KO02_RS02505

13. Transport of deoxyadenosine, extracellular (rxn05317_c0)
   H+ [extracellular space] + Deoxyadenosine [extracellular space] ⇌ H+ [cytosol] + Deoxyadenosine [cytosol]
   Genes: KO02_RS04580

14. Transport of deoxycytidine, extracellular (rxn05205_c0)
   H+ [extracellular space] + Deoxycytidine [extracellular space] ⇌ H+ [cytosol] + Deoxycytidine [cytosol]
   Genes: KO02_RS04580

15. Branched chain amino acid:H+ symporter (Isoleucine) (rxn05244_c0)
   H+ [extracellular space] + L-Isoleucine [extracellular space] ⇌ H+ [cytosol] + L-Isoleucine [cytosol]
   Genes: KO02_RS13640

16. Butyro-betaine ABC transport (rxn05193_c0)
   H2O [cytosol] + ATP [cytosol] + Butyro-betaine [extracellular space] → ADP [cytosol] + Phosphate [cytosol] + H+ [cytosol] + Butyro-betaine [cytosol]
   Genes: KO02_RS17970 and KO02_RS17975 and KO02_RS17980

17. deoxyguanosine transport in via proton symport (rxn09688_c0)
   H+ [extracellular space] + Deoxyguanosine [extracellular space] ⇌ H+ [cytosol] + Deoxyguanosine [cytosol]
   Genes: KO02_RS04580

18. deoxyinosine transport in via proton symport (rxn09687_c0)
   H+ [extracellular space] + Deoxyinosine [extracellular space] ⇌ H+ [cytosol] + Deoxyinosine [cytosol]
   Genes: KO02_RS04580

19. ATP phosphohydrolase (vitamin B12-importing) (rxn05515_c0), EC 3.6.3.33
   H2O [cytosol] + ATP [cytosol] + Vitamin B12r [extracellular space] → ADP [cytosol] + Phosphate [cytosol] + H+ [cytosol] + Vitamin B12r [cytosol]
   Genes: KO02_RS13610 and KO02_RS17690

20. Inorganic phosphate transporter (rxn05312_c0), EC 2.A.20.-.-
   Phosphate [cytosol] + H+ [cytosol] → Phosphate [extracellular space] + H+ [extracellular space]
   Genes: KO02_RS22530 and KO02_RS12150

21. Alanine-Sodium symporter (rxn05215_c0)
   L-Alanine [extracellular space] + Na+ [extracellular space] ⇌ L-Alanine [cytosol] + Na+ [cytosol]
   Genes: KO02_RS08345

22. ZN2t4 (rxn05315_c0)
   Zn2+ [cytosol] + H+ [extracellular space] + K+ [extracellular space] ⇌ Zn2+ [extracellular space] + H+ [cytosol] + K+ [cytosol]
   Genes: KO02_RS14480

23. L-tryptophan transport in via proton symport (rxn05663_c0), EC 2.A.3.1.-
   L-Tryptophan [extracellular space] + H+ [extracellular space] ⇌ L-Tryptophan [cytosol] + H+ [cytosol]
   Genes: KO02_RS14200

24. Proton sodium antiport (rxn05209_c0)
   H+ [cytosol] + Na+ [extracellular space] ⇌ H+ [extracellular space] + Na+ [cytosol]
   Genes: (KO02_RS06895 and KO02_RS14380) or (KO02_RS00580 and KO02_RS08910 and KO02_RS07860) or (KO02_RS00580 and KO02_RS08910 and KO02_RS07860)

25. cobalt transport in/out via permease (no H+) (rxn10474_c0)
   Co2+ [cytosol] ⇌ Co2+ [extracellular space]
   Genes: KO02_RS04470

26. Guanosine ion-coupled transport (rxn05204_c0)
   H+ [extracellular space] + Guanosine [extracellular space] ⇌ H+ [cytosol] + Guanosine [cytosol]
   Genes: KO02_RS04580

27. arsenobetaine transport in via ABC system (rxn05504_c0)
   H2O [cytosol] + ATP [cytosol] + ARSENOBETAINE [extracellular space] → ADP [cytosol] + Phosphate [cytosol] + H+ [cytosol] + ARSENOBETAINE [cytosol]
   Genes: KO02_RS17970 and KO02_RS17975 and KO02_RS17980

28. L-methionine S-oxide transport via ABC system (rxn05613_c0)
   H2O [cytosol] + ATP [cytosol] + L-Methionine S-oxide [extracellular space] → ADP [cytosol] + Phosphate [cytosol] + H+ [cytosol] + L-Methionine S-oxide [cytosol]
   Genes: KO02_RS13980 and KO02_RS13985

29. chlorideion transport out via diffusion (rxn10473_c0)
   Cl- [cytosol] ⇌ Cl- [extracellular space]
   Genes: KO02_RS07555

30. cadminum transport out via antiport (rxn05517_c0)
   H+ [extracellular space] + K+ [extracellular space] + Cd2+ [cytosol] ⇌ H+ [cytosol] + K+ [cytosol] + Cd2+ [extracellular space]
   Genes: KO02_RS14480

31. sulfate transport in via proton symport (rxn05651_c0), EC 2.A.53.-.-
   Sulfate [extracellular space] + H+ [extracellular space] ⇌ Sulfate [cytosol] + H+ [cytosol]
   Genes: KO02_RS19965 and KO02_RS09500 and KO02_RS14340 and KO02_RS10150

32. cytochrome-c oxidase (H+/e- = 2) (rxn10043_c0), EC 1.9.3.1
   0.5 O2 [cytosol] + 6 H+ [cytosol] + 2 Cytochrome c2+ [cytosol] ⇌ H2O [cytosol] + 4 H+ [extracellular space] + 2 Cytochrome c3+ [cytosol]
   Genes: KO02_RS03290 and KO02_RS03295

33. TYRt6 (rxn05301_c0), EC 2.A.3.1.-
   H+ [extracellular space] + L-Tyrosine [extracellular space] ⇌ H+ [cytosol] + L-Tyrosine [cytosol]
   Genes: KO02_RS14200

34. ABC-type manganese permease complex (rxn05149_c0), EC 3.6.3.35, 3.A.1.15.-, 7.2.2.c
   H2O [cytosol] + ATP [cytosol] + Mn2+ [extracellular space] → ADP [cytosol] + Phosphate [cytosol] + Mn2+ [cytosol] + H+ [cytosol]
   Genes: KO02_RS21515 and KO02_RS21500 and KO02_RS21510 and KO02_RS21505

35. O2 transport via diffusion (rxn05468_c0)
   O2 [extracellular space] ⇌ O2 [cytosol]

36. Vitamin ABC transport (rxn05187_c0)
   H2O [cytosol] + ATP [cytosol] + Vitamin B12 [extracellular space] → ADP [cytosol] + Phosphate [cytosol] + H+ [cytosol] + Vitamin B12 [cytosol]
   Genes: KO02_RS13610 and KO02_RS17690

37. L-valine transport in via proton symport (rxn05669_c0)
   H+ [extracellular space] + L-Valine [extracellular space] ⇌ H+ [cytosol] + L-Valine [cytosol]
   Genes: KO02_RS13640

38. PHEt6 (rxn05306_c0), EC 2.A.3.1.-
   L-Phenylalanine [extracellular space] + H+ [extracellular space] ⇌ L-Phenylalanine [cytosol] + H+ [cytosol]
   Genes: KO02_RS14200

39. CO2 transporter via diffusion (rxn05467_c0)
   CO2 [extracellular space] ⇌ CO2 [cytosol]

40. Copper transport via ABC system (rxn10481_c0)
   H2O [cytosol] + ATP [cytosol] + Cu2+ [extracellular space] → ADP [cytosol] + Phosphate [cytosol] + Cu2+ [cytosol] + H+ [cytosol]
   Genes: KO02_RS08475 and KO02_RS05210 and KO02_RS17090 and KO02_RS11625 and KO02_RS15410

41. Copper-transporting ATPase (rxn05528_c0), EC 3.6.3.-, 3.6.3.4, 3.A.3.-.-
   H2O [cytosol] + ATP [cytosol] + Cu2+ [cytosol] → ADP [cytosol] + Phosphate [cytosol] + Cu2+ [extracellular space] + H+ [cytosol]
   Genes: KO02_RS08475 and KO02_RS05210 and KO02_RS17090 and KO02_RS11625 and KO02_RS15410

42. Mg2+-importing ATPase (rxn10571_c0), EC 3.6.3.2, 7.2.2.m
   H2O [cytosol] + ATP [cytosol] + Mg [extracellular space] → ADP [cytosol] + Phosphate [cytosol] + H+ [cytosol] + Mg [cytosol]

43. magnesium transport in/out via permease (no H+) (rxn05616_c0), EC 1.A.35.-.-
   Mg [cytosol] ⇌ Mg [extracellular space]
   Genes: KO02_RS04470

Genes: KO02_RS04580, KO02_RS13980, KO02_RS13985, KO02_RS08475, KO02_RS15410, KO02_RS11625, KO02_RS17090, KO02_RS22530, KO02_RS12150, KO02_RS05210, KO02_RS13640, KO02_RS17055, KO02_RS17060, KO02_RS17725, KO02_RS15200, KO02_RS15205, KO02_RS02505, KO02_RS17970, KO02_RS17975, KO02_RS17980, KO02_RS13610, KO02_RS17690, KO02_RS08345, KO02_RS14480, KO02_RS14200, KO02_RS06895, KO02_RS14380, KO02_RS00580, KO02_RS08910, KO02_RS07860, KO02_RS04470, KO02_RS07555, KO02_RS19965, KO02_RS09500, KO02_RS14340, KO02_RS10150, KO02_RS03290, KO02_RS03295, KO02_RS21515, KO02_RS21500, KO02_RS21510, KO02_RS21505